AGORA2 Acinetobacter radioresistens TG02010: Alanine and aspartate metabolism
Organism: Acinetobacter radioresistens TG02010
10 reactions and 17 genes.

- L-alanine ⇌ D-alanine in the cytosol. Alanine Racemase (EC 5.1.1.1), encoded by 1221310.3.2717.peg.
- 2 D-alanine + ATP → ADP + D-Alanyl-D-alanine + H+ + phosphate in the cytosol. D-alanine--D-alanine ligase (EC 6.3.2.4), no gene assigned.
- D-alanine + FAD + H2O → FADH2 + Ammonium + Pyruvate in the cytosol. D-Amino acid dehydrogenase (EC 1.4.99.1), encoded by WP_017401081.1 or B802_RS0109910.
- L-asparagine + H+ + Hydroxylamine ⇌ L-Aspartylhydroxamate + Ammonium in the cytosol. L-Asparagine:hydroxylamine gamma-aspartyltransferase, encoded by gltA [WP_005015746.1].
- N-acetyl-L-aspartate(2-) + H2O → Acetate + L-aspartate in the cytosol. N-Acetyl-L-Aspartate Amidohydrolase (EC 3.5.1.15), encoded by B802_RS0111320 or WP_005023959.1.
- L-aspartate + ATP + L-citrulline → AMP + N(omega)-(L-Arginino)succinate + H+ + Diphosphate in the cytosol. Argininosuccinate Synthase (EC 6.3.4.5), encoded by 1221310.3.991_23.peg.
- N(omega)-(L-Arginino)succinate ⇌ L-arginine + Fumarate in the cytosol. Argininosuccinate Lyase (EC 4.3.2.1), encoded by 1221310.3.2504_25.peg or 1221310.3.440_26.peg.
- L-aspartate → Fumarate + Ammonium in the cytosol. L-aspartase (EC 4.3.1.1), encoded by WP_017401127.1 or B802_RS0110975.
- 2-Oxoglutarate + L-aspartate ⇌ L-glutamate + Oxaloacetate in the cytosol. Aspartate Transaminase (EC 2.6.1.1), encoded by 1221310.3.145.peg or 1221310.3.2147.peg or 1221310.3.2200.peg or 1221310.3.2224.peg.
- L-asparagine + H2O → L-aspartate + Ammonium in the cytosol. L-Asparagine Amidohydrolase / Cyanoamino Acid Metabolism / Nitrogen Metabolism Ec:3.5.1.1 Ec:3.5.1.38, encoded by 1221310.3.601_15.peg or 1221310.3.68_15.peg.